Fatty acid biosynthesis in Caldilinea aerophila DSM 14535 = NBRC 104270
Subsystem of KBase model GCF_000281175.1, a genome-scale metabolic model of Caldilinea aerophila DSM 14535 = NBRC 104270. It holds 36 reactions and 37 genes.
The model file names no subsystems; reactions are grouped by the subsystem or pathway that their identifiers have in BiGG, VMH, KEGG or MetaCyc, so a group may be only a fragment of its pathway.

reaction | equation | compartment | EC | gene rule | PMID
rxn05353_c0: Butyryl-[acyl-carrier protein]:malonyl-CoA C-acyltransferase(decarboxylating, oxoacyl- and enoyl-reducing and thioester-hydrolysing) | NADPH + 2 H+ + But-2-enoyl-[acyl-carrier protein] => NADP + Butyryl-ACP | cytosol | 1.3.1.10 | CLDAP_RS11510 | -
rxn05346_c0: butyryl-[acyl-carrier protein]:malonyl-[acyl-carrier-protein] C-acyltransferase (decarboxylating) | Butyryl-ACP + Malonyl-acyl-carrierprotein- => CO2 + 3-Oxohexanoyl-[acp] + ACP | cytosol | 2.3.1.179, 2.3.1.180, 2.3.1.41 | CLDAP_RS10190 and CLDAP_RS12655 and CLDAP_RS10820 and CLDAP_RS03395 and CLDAP_RS03390 and CLDAP_RS07250 | -
rxn05337_c0: (3R)-3-Hydroxyhexanoyl-[acyl-carrier-protein]:NADP+ oxidoreductase | NADP + D-3-Hydroxyhexanoyl-[acp] <=> NADPH + 3-Oxohexanoyl-[acp] | cytosol | 1.1.1.100, 2.3.1.85, 2.3.1.86 | CLDAP_RS19745 and CLDAP_RS13645 and CLDAP_RS06875 and CLDAP_RS14895 and CLDAP_RS18050 and CLDAP_RS13535 and CLDAP_RS00300 and CLDAP_RS16445 and CLDAP_RS15880 and CLDAP_RS07725 and CLDAP_RS12475 and CLDAP_RS00225 and CLDAP_RS04010 and CLDAP_RS16300 and CLDAP_RS08020 and CLDAP_RS14665 and CLDAP_RS16920 | -
rxn05458_c0: [Acyl-carrier-protein] acetyltransferase | CoA + H+ + hexadecanoyl-acp <=> Palmitoyl-CoA + ACP | cytosol | - | CLDAP_RS03840 and CLDAP_RS08025 | -
rxn05465_c0: Malonyl-CoA:[acyl-carrier-protein] S-malonyltransferase | H+ + Malonyl-CoA + ACP <=> CoA + Malonyl-acyl-carrierprotein- | cytosol | 2.3.1.39, 2.3.1.85, 2.3.1.86 | CLDAP_RS03840 and CLDAP_RS08025 | -
rxn05350_c0: hexanoyl-[acyl-carrier protein]:malonyl-[acyl-carrier-protein] C-acyltransferase (decarboxylating) | H+ + Hexanoyl-ACP + Malonyl-acyl-carrierprotein- => CO2 + 3-oxooctanoyl-acp + ACP | cytosol | 2.3.1.179, 2.3.1.180, 2.3.1.41 | CLDAP_RS10190 and CLDAP_RS12655 and CLDAP_RS03395 and CLDAP_RS07250 and CLDAP_RS03390 and CLDAP_RS10820 | -
rxn05341_c0: (3R)-3-Hydroxyoctanoyl-[acyl-carrier-protein]:NADP+ oxidoreductase | NADP + (R)-3-Hydroxyoctanoyl-[acyl-carrier protein] <=> NADPH + H+ + 3-oxooctanoyl-acp | cytosol | 1.1.1.100, 2.3.1.85, 2.3.1.86 | CLDAP_RS19745 and CLDAP_RS13645 and CLDAP_RS06875 and CLDAP_RS13535 and CLDAP_RS18050 and CLDAP_RS14895 and CLDAP_RS00300 and CLDAP_RS16445 and CLDAP_RS15880 and CLDAP_RS07725 and CLDAP_RS12475 and CLDAP_RS00225 and CLDAP_RS04010 and CLDAP_RS16300 and CLDAP_RS08020 and CLDAP_RS14665 and CLDAP_RS16920 | -
rxn05349_c0: acetyl-CoA:[acyl-carrier-protein] S-acetyltransferase | Acetyl-CoA + ACP <=> CoA + Acetyl-ACP | cytosol | 2.3.1.179, 2.3.1.180, 2.3.1.38 | CLDAP_RS10190 and CLDAP_RS12655 and CLDAP_RS03395 and CLDAP_RS07250 and CLDAP_RS03390 and CLDAP_RS10820 | -
rxn05347_c0: Acyl-[acyl-carrier-protein]:malonyl-[acyl-carrier-protein] C-acyltransferase (decarboxylating) | Malonyl-acyl-carrierprotein- + Acetyl-ACP => CO2 + Acetoacetyl-ACP + ACP | cytosol | 2.3.1.179, 2.3.1.180, 2.3.1.41 | CLDAP_RS10190 and CLDAP_RS12655 and CLDAP_RS10820 and CLDAP_RS03395 and CLDAP_RS03390 and CLDAP_RS07250 | -
rxn05339_c0: (3R)-3-Hydroxybutanoyl-[acyl-carrier protein]:NADP+ oxidoreductase | NADP + (R)-3-Hydroxybutanoyl-[acyl-carrier protein] <=> NADPH + Acetoacetyl-ACP | cytosol | 1.1.1.100, 2.3.1.85, 2.3.1.86 | CLDAP_RS19745 and CLDAP_RS13645 and CLDAP_RS06875 and CLDAP_RS13535 and CLDAP_RS14895 and CLDAP_RS18050 and CLDAP_RS16445 and CLDAP_RS00300 and CLDAP_RS15880 and CLDAP_RS07725 and CLDAP_RS12475 and CLDAP_RS00225 and CLDAP_RS04010 and CLDAP_RS16300 and CLDAP_RS08020 and CLDAP_RS14665 and CLDAP_RS16920 | -
rxn09436_c0: fatty-acyl-ACP synthase (n-C14:0ACP), mitochondrial | H2O + 2 NADP + CO2 + Myristoyl-ACP + ACP => 2 NADPH + 2 H+ + Dodecanoyl-ACP + Malonyl-acyl-carrierprotein- | cytosol | - | - | -
rxn05345_c0: dodecanoyl-[acyl-carrier-protein]:malonyl-[acyl-carrier-protein] C-acyltransferase (decarboxylating) | Dodecanoyl-ACP + Malonyl-acyl-carrierprotein- => CO2 + 3-oxotetradecanoyl-acp + ACP | cytosol | 2.3.1.179, 2.3.1.180, 2.3.1.41 | CLDAP_RS10190 and CLDAP_RS12655 and CLDAP_RS10820 and CLDAP_RS03395 and CLDAP_RS03390 and CLDAP_RS07250 | -
rxn05342_c0: (3R)-3-Hydroxytetradecanoyl-[acyl-carrier-protein]:NADP+ oxidoreductase | NADP + HMA <=> NADPH + 3-oxotetradecanoyl-acp | cytosol | 1.1.1.100, 2.3.1.85, 2.3.1.86 | CLDAP_RS19745 and CLDAP_RS13645 and CLDAP_RS06875 and CLDAP_RS14895 and CLDAP_RS18050 and CLDAP_RS13535 and CLDAP_RS00300 and CLDAP_RS16445 and CLDAP_RS15880 and CLDAP_RS07725 and CLDAP_RS12475 and CLDAP_RS00225 and CLDAP_RS04010 and CLDAP_RS16300 and CLDAP_RS08020 and CLDAP_RS14665 and CLDAP_RS16920 | -
rxn05348_c0: Decanoyl-[acyl-carrier protein]:malonyl-[acyl-carrier-protein] C-acyltransferase (decarboxylating) | Decanoyl-ACP + Malonyl-acyl-carrierprotein- => CO2 + 3-oxododecanoyl-acp + ACP | cytosol | 2.3.1.179, 2.3.1.180, 2.3.1.41 | CLDAP_RS10190 and CLDAP_RS12655 and CLDAP_RS10820 and CLDAP_RS03395 and CLDAP_RS03390 and CLDAP_RS07250 | -
rxn05340_c0: (3R)-3-Hydroxydodecanoyl-[acyl-carrier-protein]:NADP+ oxidoreductase | NADP + D-3-Hydroxydodecanoyl-[acp] <=> NADPH + 3-oxododecanoyl-acp | cytosol | 1.1.1.100, 2.3.1.85, 2.3.1.86 | CLDAP_RS19745 and CLDAP_RS13645 and CLDAP_RS06875 and CLDAP_RS13535 and CLDAP_RS14895 and CLDAP_RS18050 and CLDAP_RS00300 and CLDAP_RS16445 and CLDAP_RS15880 and CLDAP_RS07725 and CLDAP_RS12475 and CLDAP_RS00225 and CLDAP_RS04010 and CLDAP_RS16300 and CLDAP_RS08020 and CLDAP_RS14665 and CLDAP_RS16920 | -
rxn05344_c0: Tetradecanoyl-[acyl-carrier protein]:malonyl-[acyl-carrier-protein] C-acyltransferase (decarboxylating) | Myristoyl-ACP + Malonyl-acyl-carrierprotein- => CO2 + 3-oxohexadecanoyl-acp + ACP | cytosol | 2.3.1.179, 2.3.1.180, 2.3.1.41 | CLDAP_RS10190 and CLDAP_RS12655 and CLDAP_RS03395 and CLDAP_RS07250 and CLDAP_RS03390 and CLDAP_RS10820 | -
rxn05336_c0: (3R)-3-Hydroxypalmitoyl-[acyl-carrier-protein]:NADP+ oxidoreductase | NADP + R-3-hydroxypalmitoyl-acyl-carrierprotein- <=> NADPH + 3-oxohexadecanoyl-acp | cytosol | 1.1.1.100, 2.3.1.85, 2.3.1.86 | CLDAP_RS19745 and CLDAP_RS13645 and CLDAP_RS06875 and CLDAP_RS13535 and CLDAP_RS18050 and CLDAP_RS14895 and CLDAP_RS16445 and CLDAP_RS00300 and CLDAP_RS15880 and CLDAP_RS07725 and CLDAP_RS12475 and CLDAP_RS00225 and CLDAP_RS04010 and CLDAP_RS16300 and CLDAP_RS08020 and CLDAP_RS14665 and CLDAP_RS16920 | -
rxn05343_c0: Octanoyl-[acyl-carrier protein]:malonyl-[acyl-carrier-protein] C-acyltransferase (decarboxylating) | Octanoyl-ACP + Malonyl-acyl-carrierprotein- => CO2 + 3-oxodecanoyl-acp + ACP | cytosol | 2.3.1.179, 2.3.1.180, 2.3.1.41 | CLDAP_RS10190 and CLDAP_RS12655 and CLDAP_RS10820 and CLDAP_RS03395 and CLDAP_RS03390 and CLDAP_RS07250 | -
rxn05338_c0: (3R)-3-Hydroxydecanoyl-[acyl-carrier-protein]:NADP+ oxidoreductase | NADP + (R)-3-Hydroxydecanoyl-[acyl-carrier protein] <=> NADPH + H+ + 3-oxodecanoyl-acp | cytosol | 1.1.1.100, 2.3.1.85, 2.3.1.86 | CLDAP_RS13645 and CLDAP_RS19745 and CLDAP_RS06875 and CLDAP_RS14895 and CLDAP_RS18050 and CLDAP_RS13535 and CLDAP_RS16445 and CLDAP_RS00300 and CLDAP_RS15880 and CLDAP_RS12475 and CLDAP_RS07725 and CLDAP_RS00225 and CLDAP_RS04010 and CLDAP_RS16300 and CLDAP_RS08020 and CLDAP_RS14665 and CLDAP_RS16920 | -
rxn06672_c0: biotin-carboxyl-carrier-protein:carbon-dioxide ligase (ADP-forming) | ATP + H2CO3 + Holo-[carboxylase] <=> ADP + Phosphate + H+ + Carboxybiotin-carboxyl-carrier protein | cytosol | 6.3.4.14 | CLDAP_RS10800 and CLDAP_RS03865 and CLDAP_RS10930 | -
rxn05324_c0: Dodecanoyl-[acyl-carrier protein]:malonyl-CoA C-acyltransferase(decarboxylating, oxoacyl- and enoyl-reducing) | NADH + 2 H+ + (2E)-Dodecenoyl-[acp] => NAD + Dodecanoyl-ACP | cytosol | 1.3.1.9, 2.3.1.86 | CLDAP_RS11295 | -
rxn05351_c0: Tetradecanoyl-[acyl-carrier protein]:malonyl-CoA C-acyltransferase(decarboxylating, oxoacyl- and enoyl-reducing and thioester-hydrolysing) | NADPH + 2 H+ + (2E)-Tetradecenoyl-[acp] => NADP + Myristoyl-ACP | cytosol | 1.3.1.10, 2.3.1.85 | CLDAP_RS11510 | -
rxn05327_c0: Decanoyl-[acyl-carrier protein]:malonyl-CoA C-acyltransferase(decarboxylating, oxoacyl- and enoyl-reducing) | NADH + 2 H+ + (2E)-Decenoyl-[acp] => NAD + Decanoyl-ACP | cytosol | 1.3.1.9, 2.3.1.86 | CLDAP_RS11295 | -
rxn05356_c0: Decanoyl-[acyl-carrier protein]:malonyl-CoA C-acyltransferase(decarboxylating, oxoacyl- and enoyl-reducing and thioester-hydrolysing) | NADPH + 2 H+ + (2E)-Decenoyl-[acp] => NADP + Decanoyl-ACP | cytosol | 1.3.1.10, 2.3.1.85 | CLDAP_RS11510 | -
rxn05322_c0: Butyryl-[acyl-carrier protein]:malonyl-CoA C-acyltransferase(decarboxylating, oxoacyl- and enoyl-reducing) | NADH + 2 H+ + But-2-enoyl-[acyl-carrier protein] => NAD + Butyryl-ACP | cytosol | 1.3.1.9, 2.3.1.86 | CLDAP_RS11295 | -
rxn07579_c0: rxn07579 | NADH + H+ + (2E)-Octadecenoyl-[acp] <=> NAD + Stearoyl-[acyl-carrier protein] | cytosol | 1.3.1.-, 1.3.1.9 | CLDAP_RS11295 | -
rxn09450_c0: fatty-acid--CoA ligase (hexadecenoate), peroxisomal | ATP + CoA + hexadecenoate => PPi + AMP + Hexadecenoyl-CoA | cytosol | - | CLDAP_RS18655 and CLDAP_RS12650 and CLDAP_RS18040 and CLDAP_RS17260 and CLDAP_RS07280 and CLDAP_RS14445 and CLDAP_RS07995 | -
rxn05357_c0: Hexanoyl-[acyl-carrier protein]:oxoacyl- and enoyl-reducing and thioester-hydrolysing) | NADPH + H+ + (2E)-Hexenoyl-[acp] => NADP + Hexanoyl-ACP | cytosol | 1.3.1.10, 1.3.1.39, 2.3.1.85 | CLDAP_RS11510 | -
rxn05325_c0: Octanoyl-[acyl-carrier protein]:malonyl-CoA C-acyltransferase(decarboxylating, oxoacyl- and enoyl-reducing) | NADH + H+ + (2E)-Octenoyl-[acp] => NAD + Octanoyl-ACP | cytosol | 1.3.1.9, 2.3.1.86 | CLDAP_RS11295 | -
rxn00947_c0: Palmitate:CoA ligase (AMP-forming) | ATP + CoA + Palmitate => PPi + AMP + H+ + Palmitoyl-CoA | cytosol | 6.2.1.3 | CLDAP_RS18655 and CLDAP_RS12650 and CLDAP_RS18040 and CLDAP_RS17260 and CLDAP_RS07280 and CLDAP_RS14445 and CLDAP_RS07995 | -
rxn05354_c0: Hexadecanoyl-[acyl-carrier protein:malonyl-CoA C-acyltransferase(decarboxylating, oxoacyl- and enoyl-reducing and thioester-hydrolysing) | NADPH + H+ + (2E)-Hexadecenoyl-[acp] => NADP + hexadecanoyl-acp | cytosol | 1.3.1.10, 2.3.1.85 | CLDAP_RS11510 | -
rxn05355_c0: Dodecanoyl-[acyl-carrier protein]: malonyl-CoA C-acyltransferase(decarboxylating, oxoacyl- and enoyl-reducing and thioester-hydrolysing) | NADPH + 2 H+ + (2E)-Dodecenoyl-[acp] => NADP + Dodecanoyl-ACP | cytosol | 1.3.1.10, 1.3.1.39, 2.3.1.85 | CLDAP_RS11510 | -
rxn05328_c0: Hexadecanoyl-[acyl-carrier protein]:malonyl-CoA C-acyltransferase(decarboxylating, oxoacyl- and enoyl-reducing) | NADH + H+ + (2E)-Hexadecenoyl-[acp] => NAD + hexadecanoyl-acp | cytosol | 1.3.1.9, 2.3.1.86 | CLDAP_RS11295 | -
rxn05323_c0: Tetradecanoyl-[acyl-carrier protein]:malonyl-CoA C-acyltransferase(decarboxylating, oxoacyl- and enoyl-reducing) | NADH + 2 H+ + (2E)-Tetradecenoyl-[acp] => NAD + Myristoyl-ACP | cytosol | 1.3.1.9, 2.3.1.86 | CLDAP_RS11295 | -
rxn05352_c0: Octanoyl-[acyl-carrier protein]:malonyl-CoA C-acyltransferase(decarboxylating, oxoacyl- and enoyl-reducing and thioester-hydrolysing) | NADPH + H+ + (2E)-Octenoyl-[acp] => NADP + Octanoyl-ACP | cytosol | 1.3.1.10, 1.3.1.39, 2.3.1.85 | CLDAP_RS11510 | -
rxn05326_c0: Hexanoyl-[acyl-carrier protein]:malonyl-CoA C-acyltransferase(decarboxylating, oxoacyl- and enoyl-reducing) | NADH + H+ + (2E)-Hexenoyl-[acp] => NAD + Hexanoyl-ACP | cytosol | 1.3.1.9, 2.3.1.86 | CLDAP_RS11295 | -

Genes: CLDAP_RS11510, CLDAP_RS10190, CLDAP_RS12655, CLDAP_RS10820, CLDAP_RS03395, CLDAP_RS03390, CLDAP_RS07250, CLDAP_RS10800, CLDAP_RS03865, CLDAP_RS10930, CLDAP_RS11295, CLDAP_RS03840, CLDAP_RS08025, CLDAP_RS19745, CLDAP_RS13645, CLDAP_RS06875, CLDAP_RS13535, CLDAP_RS18050, CLDAP_RS14895, CLDAP_RS16445, CLDAP_RS00300, CLDAP_RS15880, CLDAP_RS07725, CLDAP_RS12475, CLDAP_RS00225, CLDAP_RS04010, CLDAP_RS16300, CLDAP_RS08020, CLDAP_RS14665, CLDAP_RS16920, CLDAP_RS18655, CLDAP_RS12650, CLDAP_RS18040, CLDAP_RS17260, CLDAP_RS07280, CLDAP_RS14445, CLDAP_RS07995